pcLactis_Model (pcLactis): tRNA charging
Organism: Lactococcus cremoris subsp. cremoris MG1363
62 reactions and 35 genes.

1. R_A_charging_tRNA_Ala_GCA
   L-Alanine + ATP C10H12N5O13P3 + H2O -> A_charged_in_tRNA_Ala_GCA + AMP C10H12N5O7P + Diphosphate + H+  (cytosol)
   Genes: tRNA_Synthetase_A_GCA_Enzyme_c

2. R_A_charging_tRNA_Ala_GCC
   A_charged_in_tRNA_Ala_GCA -> A_charged_in_tRNA_Ala_GCC  (cytosol)

3. R_A_charging_tRNA_Ala_GCG
   A_charged_in_tRNA_Ala_GCA -> A_charged_in_tRNA_Ala_GCG  (cytosol)

4. R_A_charging_tRNA_Ala_GCU
   A_charged_in_tRNA_Ala_GCA -> A_charged_in_tRNA_Ala_GCU  (cytosol)

5. R_C_charging_tRNA_Cys_UGC
   ATP C10H12N5O13P3 + H2O + L-Cysteine -> AMP C10H12N5O7P + Diphosphate + H+ + C_charged_in_tRNA_Cys_UGC  (cytosol)
   Genes: tRNA_Synthetase_C_UGC_Enzyme_c

6. R_C_charging_tRNA_Cys_UGU
   C_charged_in_tRNA_Cys_UGC -> C_charged_in_tRNA_Cys_UGU  (cytosol)

7. R_D_charging_tRNA_Asp_GAC
   ATP C10H12N5O13P3 + H2O + L-Aspartate -> AMP C10H12N5O7P + Diphosphate + H+ + D_charged_in_tRNA_Asp_GAC  (cytosol)
   Genes: tRNA_Synthetase_D_GAC_Enzyme_c

8. R_D_charging_tRNA_Asp_GAU
   D_charged_in_tRNA_Asp_GAC -> D_charged_in_tRNA_Asp_GAU  (cytosol)

9. R_E_charging_tRNA_Glu_GAA
   ATP C10H12N5O13P3 + H2O + L-Glutamate -> AMP C10H12N5O7P + Diphosphate + H+ + E_charged_in_tRNA_Glu_GAA  (cytosol)
   Genes: tRNA_Synthetase_E_GAA_Enzyme_c

10. R_E_charging_tRNA_Glu_GAG
   E_charged_in_tRNA_Glu_GAA -> E_charged_in_tRNA_Glu_GAG  (cytosol)

11. R_F_charging_tRNA_Phe_UUC
   ATP C10H12N5O13P3 + H2O + L-Phenylalanine -> AMP C10H12N5O7P + Diphosphate + H+ + F_charged_in_tRNA_Phe_UUC  (cytosol)
   Genes: tRNA_Synthetase_F_UUC_Enzyme_c

12. R_F_charging_tRNA_Phe_UUU
   F_charged_in_tRNA_Phe_UUC -> F_charged_in_tRNA_Phe_UUU  (cytosol)

13. R_G_charging_tRNA_Gly_GGA
   ATP C10H12N5O13P3 + H2O + gly -> AMP C10H12N5O7P + Diphosphate + H+ + G_charged_in_tRNA_Gly_GGA  (cytosol)
   Genes: tRNA_Synthetase_G_GGA_Enzyme_c

14. R_G_charging_tRNA_Gly_GGG
   G_charged_in_tRNA_Gly_GGA -> G_charged_in_tRNA_Gly_GGG  (cytosol)

15. R_G_charging_tRNA_Gly_GGU
   G_charged_in_tRNA_Gly_GGA -> G_charged_in_tRNA_Gly_GGU  (cytosol)

16. R_G_charging_tRNA_Gly_GGC
   ATP C10H12N5O13P3 + H2O + gly -> AMP C10H12N5O7P + Diphosphate + H+ + G_charged_in_tRNA_Gly_GGC  (cytosol)
   Genes: tRNA_Synthetase_G_GGC_Enzyme_c

17. R_H_charging_tRNA_His_CAC
   ATP C10H12N5O13P3 + H2O + L-Histidine -> AMP C10H12N5O7P + Diphosphate + H+ + H_charged_in_tRNA_His_CAC  (cytosol)
   Genes: tRNA_Synthetase_H_CAC_Enzyme_c

18. R_H_charging_tRNA_His_CAU
   H_charged_in_tRNA_His_CAC -> H_charged_in_tRNA_His_CAU  (cytosol)

19. R_I_charging_tRNA_Ile_AUC
   ATP C10H12N5O13P3 + H2O + L-Isoleucine -> AMP C10H12N5O7P + Diphosphate + H+ + I_charged_in_tRNA_Ile_AUC  (cytosol)
   Genes: tRNA_Synthetase_I_AUC_Enzyme_c

20. R_I_charging_tRNA_Ile_AUA
   I_charged_in_tRNA_Ile_AUC -> I_charged_in_tRNA_Ile_AUA  (cytosol)

21. R_I_charging_tRNA_Ile_AUU
   I_charged_in_tRNA_Ile_AUC -> I_charged_in_tRNA_Ile_AUU  (cytosol)

22. R_K_charging_tRNA_Lys_AAA
   ATP C10H12N5O13P3 + H2O + L-Lysine -> AMP C10H12N5O7P + Diphosphate + H+ + K_charged_in_tRNA_Lys_AAA  (cytosol)
   Genes: tRNA_Synthetase_K_AAA_Enzyme_c

23. R_K_charging_tRNA_Lys_AAG
   ATP C10H12N5O13P3 + H2O + L-Lysine -> AMP C10H12N5O7P + Diphosphate + H+ + K_charged_in_tRNA_Lys_AAG  (cytosol)
   Genes: tRNA_Synthetase_K_AAG_Enzyme_c

24. R_L_charging_tRNA_Leu_CUA
   ATP C10H12N5O13P3 + H2O + L-Leucine -> AMP C10H12N5O7P + Diphosphate + H+ + L_charged_in_tRNA_Leu_CUA  (cytosol)
   Genes: tRNA_Synthetase_L_CUA_Enzyme_c

25. R_L_charging_tRNA_Leu_CUC
   L_charged_in_tRNA_Leu_CUA -> L_charged_in_tRNA_Leu_CUC  (cytosol)

26. R_L_charging_tRNA_Leu_CUG
   ATP C10H12N5O13P3 + H2O + L-Leucine -> AMP C10H12N5O7P + Diphosphate + H+ + L_charged_in_tRNA_Leu_CUG  (cytosol)
   Genes: tRNA_Synthetase_L_CUG_Enzyme_c

27. R_L_charging_tRNA_Leu_CUU
   ATP C10H12N5O13P3 + H2O + L-Leucine -> AMP C10H12N5O7P + Diphosphate + H+ + L_charged_in_tRNA_Leu_CUU  (cytosol)
   Genes: tRNA_Synthetase_L_CUU_Enzyme_c

28. R_L_charging_tRNA_Leu_UUA
   ATP C10H12N5O13P3 + H2O + L-Leucine -> AMP C10H12N5O7P + Diphosphate + H+ + L_charged_in_tRNA_Leu_UUA  (cytosol)
   Genes: tRNA_Synthetase_L_UUA_Enzyme_c

29. R_L_charging_tRNA_Leu_UUG
   ATP C10H12N5O13P3 + H2O + L-Leucine -> AMP C10H12N5O7P + Diphosphate + H+ + L_charged_in_tRNA_Leu_UUG  (cytosol)
   Genes: tRNA_Synthetase_L_UUG_Enzyme_c

30. R_M_charging_tRNA_Met_AUG
   ATP C10H12N5O13P3 + H2O + L-Methionine -> AMP C10H12N5O7P + Diphosphate + H+ + charged_in_tRNA_Met_AUG  (cytosol)
   Genes: tRNA_Synthetase_M_AUG_Enzyme_c

31. R_N_charging_tRNA_Asn_AAC
   ATP C10H12N5O13P3 + H2O + L-Asparagine -> AMP C10H12N5O7P + Diphosphate + H+ + N_charged_in_tRNA_Asn_AAC  (cytosol)
   Genes: tRNA_Synthetase_N_AAC_Enzyme_c

32. R_N_charging_tRNA_Asn_AAU
   N_charged_in_tRNA_Asn_AAC -> N_charged_in_tRNA_Asn_AAU  (cytosol)

33. R_P_charging_tRNA_Pro_CCA
   ATP C10H12N5O13P3 + H2O + L-Proline -> AMP C10H12N5O7P + Diphosphate + H+ + P_charged_in_tRNA_Pro_CCA  (cytosol)
   Genes: tRNA_Synthetase_P_CCA_Enzyme_c

34. R_P_charging_tRNA_Pro_CCC
   P_charged_in_tRNA_Pro_CCA -> P_charged_in_tRNA_Pro_CCC  (cytosol)

35. R_P_charging_tRNA_Pro_CCG
   P_charged_in_tRNA_Pro_CCA -> P_charged_in_tRNA_Pro_CCG  (cytosol)

36. R_P_charging_tRNA_Pro_CCU
   P_charged_in_tRNA_Pro_CCA -> P_charged_in_tRNA_Pro_CCU  (cytosol)

37. R_Q_charging_tRNA_Gln_CAA
   2 ATP C10H12N5O13P3 + H2O + L-Glutamine -> AMP C10H12N5O7P + Diphosphate + H+ + Phosphate + Q_charged_in_tRNA_Gln_CAA + ADP C10H12N5O10P2  (cytosol)
   Genes: tRNA_Synthetase_Complex_Q_CAA_Enzyme_c

38. R_Q_charging_tRNA_Gln_CAG
   Q_charged_in_tRNA_Gln_CAA -> Q_charged_in_tRNA_Gln_CAG  (cytosol)

39. R_R_charging_tRNA_Arg_AGA
   ATP C10H12N5O13P3 + H2O + L-Arginine -> AMP C10H12N5O7P + Diphosphate + H+ + R_charged_in_tRNA_Arg_AGA  (cytosol)
   Genes: tRNA_Synthetase_R_AGA_Enzyme_c

40. R_R_charging_tRNA_Arg_AGG
   ATP C10H12N5O13P3 + H2O + L-Arginine -> AMP C10H12N5O7P + Diphosphate + H+ + R_charged_in_tRNA_Arg_AGG  (cytosol)
   Genes: tRNA_Synthetase_R_AGG_Enzyme_c

41. R_R_charging_tRNA_Arg_CGG
   ATP C10H12N5O13P3 + H2O + L-Arginine -> AMP C10H12N5O7P + Diphosphate + H+ + R_charged_in_tRNA_Arg_CGG  (cytosol)
   Genes: tRNA_Synthetase_R_CGG_Enzyme_c

42. R_R_charging_tRNA_Arg_CGA
   R_charged_in_tRNA_Arg_CGG -> R_charged_in_tRNA_Arg_CGA  (cytosol)

43. R_R_charging_tRNA_Arg_CGC
   R_charged_in_tRNA_Arg_CGG -> R_charged_in_tRNA_Arg_CGC  (cytosol)

44. R_R_charging_tRNA_Arg_CGU
   ATP C10H12N5O13P3 + H2O + L-Arginine -> AMP C10H12N5O7P + Diphosphate + H+ + R_charged_in_tRNA_Arg_CGU  (cytosol)
   Genes: tRNA_Synthetase_R_CGU_Enzyme_c

45. R_S_charging_tRNA_Ser_AGC
   ATP C10H12N5O13P3 + H2O + L-Serine -> AMP C10H12N5O7P + Diphosphate + H+ + S_charged_in_tRNA_Ser_AGC  (cytosol)
   Genes: tRNA_Synthetase_S_AGC_Enzyme_c

46. R_S_charging_tRNA_Ser_AGU
   S_charged_in_tRNA_Ser_AGC -> S_charged_in_tRNA_Ser_AGU  (cytosol)

47. R_S_charging_tRNA_Ser_UCA
   ATP C10H12N5O13P3 + H2O + L-Serine -> AMP C10H12N5O7P + Diphosphate + H+ + S_charged_in_tRNA_Ser_UCA  (cytosol)
   Genes: tRNA_Synthetase_S_UCA_Enzyme_c

48. R_S_charging_tRNA_Ser_UCC
   ATP C10H12N5O13P3 + H2O + L-Serine -> AMP C10H12N5O7P + Diphosphate + H+ + S_charged_in_tRNA_Ser_UCC  (cytosol)
   Genes: tRNA_Synthetase_S_UCC_Enzyme_c

49. R_S_charging_tRNA_Ser_UCG
   ATP C10H12N5O13P3 + H2O + L-Serine -> AMP C10H12N5O7P + Diphosphate + H+ + S_charged_in_tRNA_Ser_UCG  (cytosol)
   Genes: tRNA_Synthetase_S_UCG_Enzyme_c

50. R_S_charging_tRNA_Ser_UCU
   S_charged_in_tRNA_Ser_UCG -> S_charged_in_tRNA_Ser_UCU  (cytosol)

51. R_T_charging_tRNA_Thr_ACA
   ATP C10H12N5O13P3 + H2O + L-Threonine -> AMP C10H12N5O7P + Diphosphate + H+ + T_charged_in_tRNA_Thr_ACA  (cytosol)
   Genes: tRNA_Synthetase_T_ACA_Enzyme_c

52. R_T_charging_tRNA_Thr_ACC
   ATP C10H12N5O13P3 + H2O + L-Threonine -> AMP C10H12N5O7P + Diphosphate + H+ + T_charged_in_tRNA_Thr_ACC  (cytosol)
   Genes: tRNA_Synthetase_T_ACC_Enzyme_c

53. R_T_charging_tRNA_Thr_ACU
   T_charged_in_tRNA_Thr_ACC -> T_charged_in_tRNA_Thr_ACU  (cytosol)

54. R_T_charging_tRNA_Thr_ACG
   ATP C10H12N5O13P3 + H2O + L-Threonine -> AMP C10H12N5O7P + Diphosphate + H+ + T_charged_in_tRNA_Thr_ACG  (cytosol)
   Genes: tRNA_Synthetase_T_ACG_Enzyme_c

55. R_V_charging_tRNA_Val_GUA
   ATP C10H12N5O13P3 + H2O + L-Valine -> AMP C10H12N5O7P + Diphosphate + H+ + V_charged_in_tRNA_Val_GUA  (cytosol)
   Genes: tRNA_Synthetase_V_GUA_Enzyme_c

56. R_V_charging_tRNA_Val_GUC
   V_charged_in_tRNA_Val_GUA -> V_charged_in_tRNA_Val_GUC  (cytosol)

57. R_V_charging_tRNA_Val_GUG
   V_charged_in_tRNA_Val_GUA -> V_charged_in_tRNA_Val_GUG  (cytosol)

58. R_V_charging_tRNA_Val_GUU
   V_charged_in_tRNA_Val_GUA -> V_charged_in_tRNA_Val_GUU  (cytosol)

59. R_W_charging_tRNA_Trp_UGG
   ATP C10H12N5O13P3 + H2O + L-Tryptophan -> AMP C10H12N5O7P + Diphosphate + H+ + W_charged_in_tRNA_Trp_UGG  (cytosol)
   Genes: tRNA_Synthetase_W_UGG_Enzyme_c

60. R_Y_charging_tRNA_Tyr_UAC
   ATP C10H12N5O13P3 + H2O + L-Tyrosine -> AMP C10H12N5O7P + Diphosphate + H+ + Y_charged_in_tRNA_Tyr_UAC  (cytosol)
   Genes: tRNA_Synthetase_Y_UAC_Enzyme_c

61. R_Y_charging_tRNA_Tyr_UAU
   Y_charged_in_tRNA_Tyr_UAC -> Y_charged_in_tRNA_Tyr_UAU  (cytosol)

62. R_fM_charging_tRNA_fMet_AUG
   ATP C10H12N5O13P3 + 2 H2O + 10-Formyltetrahydrofolate + L-Methionine -> AMP C10H12N5O7P + Diphosphate + 2 H+ + thf + fM_charged_in_tRNA_fMet_AUG  (cytosol)
   Genes: tRNA_Synthetase_Complex_fM_AUG_Enzyme_c